Pathway: Purine metabolism - Treponema pallidum Fribourg-Blanc
KEGG pathway tpb00230
Organism: Treponema pallidum Fribourg-Blanc (Prokaryotes > Bacteria > Spirochaetota > Treponema)
The steps and any description are KEGG's general ones. This genome's genes are matched to them by orthology.
Class: Metabolism > Nucleotide metabolism

Deoxyribonucleotide biosynthesis, ADP/GDP/CDP/UDP => dATP/dGTP/dCTP/dUTP (module M00053, complete in this genome)
1. ADP => dADP. dADP + Thioredoxin disulfide + H2O <=> Thioredoxin + ADP (R02017, EC 1.17.4.1). Catalysed by ribonucleoside-diphosphate reductase alpha chain: nrdA (TPFB_1008); ribonucleoside-diphosphate reductase beta chain: nrdB (TPFB_0053).
2. dADP <=> dATP. ATP + dADP <=> ADP + dATP (R01137, EC 2.7.4.6). Catalysed by nucleoside-diphosphate kinase: ndk (TPFB_1010).
3. New starting compound: GDP => dGDP. dGDP + Thioredoxin disulfide + H2O <=> GDP + Thioredoxin (R02019, EC 1.17.4.1). Catalysed by ribonucleoside-diphosphate reductase alpha chain: nrdA; ribonucleoside-diphosphate reductase beta chain: nrdB.
4. dGDP <=> dGTP. ATP + dGDP <=> ADP + dGTP (R01857, EC 2.7.4.6). Catalysed by nucleoside-diphosphate kinase: ndk.
5. New starting compound: CDP => dCDP. dCDP + Thioredoxin disulfide + H2O <=> Thioredoxin + CDP (R02024, EC 1.17.4.1). Catalysed by ribonucleoside-diphosphate reductase alpha chain: nrdA; ribonucleoside-diphosphate reductase beta chain: nrdB.
6. dCDP => dCTP. ATP + dCDP <=> ADP + dCTP (R02326, EC 2.7.4.6). Catalysed by nucleoside-diphosphate kinase: ndk.
7. New starting compound: UDP => dUDP. dUDP + Thioredoxin disulfide + H2O <=> Thioredoxin + UDP (R02018, EC 1.17.4.1). Catalysed by ribonucleoside-diphosphate reductase alpha chain: nrdA; ribonucleoside-diphosphate reductase beta chain: nrdB.
8. dUDP => dUTP. ATP + dUDP <=> ADP + dUTP (R02331, EC 2.7.4.6). Catalysed by nucleoside-diphosphate kinase: ndk.

Adenine ribonucleotide biosynthesis, IMP => ADP,ATP (module M00049, partly present)
1. IMP => N6-(1,2-Dicarboxyethyl)-AMP. Reaction R01135. No gene is listed for this step.
2. N6-(1,2-Dicarboxyethyl)-AMP => AMP. Reaction R01083. No gene is listed for this step.
3. AMP <=> ADP. ATP + AMP <=> 2 ADP (R00127, EC 2.7.4.3). Catalysed by adenylate kinase: adk (TPFB_0595).
4. ADP <=> ATP. ATP + NDP <=> ADP + Nucleoside triphosphate (R00331, EC 2.7.4.6). Catalysed by nucleoside-diphosphate kinase: ndk.

Guanine ribonucleotide degradation, GMP => Urate (module M00959, partly present)
1. GMP => Guanosine. GMP + H2O <=> Guanosine + Orthophosphate (R01227, EC 3.1.3.5). Catalysed by 5'/3'-nucleotidase: surE (TPFB_0419); 5'-nucleotidase / UDP-sugar diphosphatase: ushA (TPFB_0104).
2. Guanosine <=> Guanine. Guanosine + Orthophosphate <=> Guanine + alpha-D-Ribose 1-phosphate (R02147, EC 2.4.2.1). Catalysed by purine-nucleoside phosphorylase: deoD (TPFB_0734).
3. Guanine => Xanthine. Reaction R01676. No gene is listed for this step.
4. Xanthine => Urate. Xanthine + NAD+ + H2O <=> Urate + NADH + H+ (R02103, EC 1.17.1.4). Catalysed by xanthine dehydrogenase large subunit: coxL (TPFB_0079).

Further reactions
IMP => Inosine. IMP + H2O <=> Inosine + Orthophosphate (R01126, EC 3.1.3.5). Catalysed by 5'/3'-nucleotidase: surE; 5'-nucleotidase / UDP-sugar diphosphatase: ushA.
AMP => Adenosine. AMP + H2O <=> Adenosine + Orthophosphate (R00183, EC 3.1.3.5). Catalysed by 5'/3'-nucleotidase: surE; 5'-nucleotidase / UDP-sugar diphosphatase: ushA.
Inosine <=> Hypoxanthine. Inosine + Orthophosphate <=> Hypoxanthine + alpha-D-Ribose 1-phosphate (R01863, EC 2.4.2.1). Catalysed by purine-nucleoside phosphorylase: deoD.
GDP <=> GTP. ATP + GDP <=> ADP + GTP (R00330, EC 2.7.4.6). Catalysed by nucleoside-diphosphate kinase: ndk.
D-Ribose 5-phosphate => 5-Phospho-alpha-D-ribose 1-diphosphate. ATP + D-Ribose 5-phosphate <=> AMP + 5-Phospho-alpha-D-ribose 1-diphosphate (R01049, EC 2.7.6.1). Catalysed by ribose-phosphate pyrophosphokinase: prs (TPFB_0294).
1-(5'-Phosphoribosyl)-5-amino-4-imidazolecarboxamide <=> 5-Amino-4-imidazolecarboxyamide. 1-(5'-Phosphoribosyl)-5-amino-4-imidazolecarboxamide + Diphosphate <=> 5-Amino-4-imidazolecarboxyamide + 5-Phospho-alpha-D-ribose 1-diphosphate (R04378, EC 2.4.2.7). Catalysed by adenine phosphoribosyltransferase: apt (TPFB_1039).
Adenine <=> Deoxyadenosine. Deoxyadenosine + Orthophosphate <=> Adenine + 2-Deoxy-D-ribose 1-phosphate (R02557, EC 2.4.2.1). Catalysed by purine-nucleoside phosphorylase: deoD.
dAMP <=> dADP. ATP + dAMP <=> ADP + dADP (R01547, EC 2.7.4.3). Catalysed by adenylate kinase: adk.
dAMP <=> Deoxyadenosine. dAMP + H2O <=> Deoxyadenosine + Orthophosphate (R02088, EC 3.1.3.5). Catalysed by 5'/3'-nucleotidase: surE; 5'-nucleotidase / UDP-sugar diphosphatase: ushA.
Deoxyinosine <=> Hypoxanthine. Deoxyinosine + Orthophosphate <=> Hypoxanthine + 2-Deoxy-D-ribose 1-phosphate (R02748, EC 2.4.2.1). Catalysed by purine-nucleoside phosphorylase: deoD.
AMP <=> Adenine. AMP + Diphosphate <=> Adenine + 5-Phospho-alpha-D-ribose 1-diphosphate (R00190, EC 2.4.2.7). Catalysed by adenine phosphoribosyltransferase: apt.
Adenosine <=> Adenine. Adenosine + Orthophosphate <=> Adenine + alpha-D-Ribose 1-phosphate (R01561, EC 2.4.2.1). Catalysed by purine-nucleoside phosphorylase: deoD.
Xanthosine 5'-phosphate => Xanthosine. Xanthosine 5'-phosphate + H2O <=> Xanthosine + Orthophosphate (R02719, EC 3.1.3.5). Catalysed by 5'/3'-nucleotidase: surE; 5'-nucleotidase / UDP-sugar diphosphatase: ushA.
Xanthosine <=> Xanthine. Xanthosine + Orthophosphate <=> Xanthine + alpha-D-Ribose 1-phosphate (R02297, EC 2.4.2.1). Catalysed by purine-nucleoside phosphorylase: deoD.
ATP => 3',5'-Cyclic AMP. ATP <=> 3',5'-Cyclic AMP + Diphosphate (R00089, EC 4.6.1.1). Catalysed by adenylate cyclase: TPFB_0485.
dGTP => dGMP. dGTP + H2O <=> dGMP + Diphosphate (R01855, EC 3.6.1.-). Catalysed by XTP/dITP diphosphohydrolase: TPFB_0438.
dGMP <=> Deoxyguanosine. dGMP + H2O <=> Deoxyguanosine + Orthophosphate (R01968, EC 3.1.3.5). Catalysed by 5'/3'-nucleotidase: surE; 5'-nucleotidase / UDP-sugar diphosphatase: ushA.
dZDP => dZTP. dZDP + ATP <=> dZTP + ADP (R12853, EC 2.7.4.6). Catalysed by nucleoside-diphosphate kinase: ndk.
Deoxyguanosine <=> Guanine. Deoxyguanosine + Orthophosphate <=> Guanine + 2-Deoxy-D-ribose 1-phosphate (R01969, EC 2.4.2.1). Catalysed by purine-nucleoside phosphorylase: deoD.
GTP => 3',5'-Cyclic GMP. GTP <=> 3',5'-Cyclic GMP + Diphosphate (R00434, EC 4.6.1.1). Catalysed by adenylate cyclase: TPFB_0485.
IDP <=> ITP. ATP + IDP <=> ADP + ITP (R00722, EC 2.7.4.6). Catalysed by nucleoside-diphosphate kinase: ndk.
ITP => IMP. ITP + H2O <=> IMP + Diphosphate (R00720, EC 3.6.1.66). Catalysed by XTP/dITP diphosphohydrolase: TPFB_0438.
ADP-ribose => D-Ribose 5-phosphate. ADP-ribose + H2O <=> AMP + D-Ribose 5-phosphate (R01054, EC 3.6.1.13, 3.6.1.-). Catalysed by ADP-ribose diphosphatase: nudE (TPFB_0731).
alpha-D-Ribose 1-phosphate <=> D-Ribose 5-phosphate (R01057, EC 5.4.2.2). Catalysed by phosphoglucomutase: TPFB_0642.
XTP => Xanthosine 5'-phosphate. XTP + H2O <=> Xanthosine 5'-phosphate + Diphosphate (R02720, EC 3.6.1.66). Catalysed by XTP/dITP diphosphohydrolase: TPFB_0438.
dIDP <=> dITP. ATP + dIDP <=> ADP + dITP (R03530, EC 2.7.4.6). Catalysed by nucleoside-diphosphate kinase: ndk.
dITP => 2'-Deoxyinosine 5'-phosphate. dITP + H2O <=> 2'-Deoxyinosine 5'-phosphate + Diphosphate (R03531, EC 3.6.1.66). Catalysed by XTP/dITP diphosphohydrolase: TPFB_0438.
3'-AMP => Adenosine. 3'-AMP + H2O <=> Adenosine + Orthophosphate (R01562, EC 3.1.3.6). Catalysed by 5'/3'-nucleotidase: surE.
Guanosine 3'-phosphate => Guanosine. Guanosine 3'-phosphate + H2O <=> Guanosine + Orthophosphate (R02148, EC 3.1.3.6). Catalysed by 5'/3'-nucleotidase: surE.

Modules complete in this genome
Deoxyribonucleotide biosynthesis, ADP/GDP/CDP/UDP => dATP/dGTP/dCTP/dUTP (M00053)
PRPP biosynthesis, ribose-5P => PRPP (M00005)
